359787.11 (emmamglass/PATHGENN): Valine, leucine and isoleucine biosynthesis
Organism: Staphylococcus aureus subsp. aureus JH1
16 reactions and 10 genes.
The model file names no subsystems; reactions are grouped by the subsystem or pathway that their identifiers have in BiGG, VMH, KEGG or MetaCyc, so a group may be only a fragment of its pathway.
The model names genes by KEGG entries, such as sau:SA1859. These are probably homologs, not this organism's own genes.

1. (S)-2-acetolactate pyruvate-lyase (carboxylating), EC 2.2.1.6, 4.1.3.18
   2 Pyruvate + H+ → CO2 + (2S)-2-hydroxy-2-methyl-3-oxobutanoate  (cytosol)
   Genes: sau:SA1859 or sau:SA1860 or sau:SA2008

2. (R)-2,3-Dihydroxy-3-methylbutanoate:NADP+ oxidoreductase (isomerizing), EC 1.1.1.86
   NADPH + H+ + (2S)-2-hydroxy-2-methyl-3-oxobutanoate ⇌ (2R)-2,3-dihydroxy-3-methylbutanoate + NADP  (cytosol)
   Genes: sau:SA1861

3. (R)-2,3-Dihydroxy-3-methylbutanoate hydro-lyase, EC 4.2.1.9
   (2R)-2,3-dihydroxy-3-methylbutanoate → H2O + 3-Methyl-2-oxobutanoate  (cytosol)
   Genes: sau:SA1858

4. 2-Isopropylmalate Synthase, EC 2.3.3.13, 4.1.3.12
   H2O + Acetyl-CoA + 3-Methyl-2-oxobutanoate → 2-Isopropylmalate + CoA + H+  (cytosol)
   Genes: sau:SA1862 or sav:SAV0977

5. Isopropylmalate Isomerase, EC 4.2.1.33
   2-Isopropylmalate ⇌ H2O + 2-Isopropylmaleate  (cytosol)
   Genes: sau:SA1865 or sau:SA1864

6. Isopropylmalate Isomerase, EC 4.2.1.33
   3-Isopropylmalate ⇌ 2-Isopropylmaleate + H2O  (cytosol)
   Genes: sau:SA1865 or sau:SA1864

7. (S)-2-Acetolactate methylmutase, EC 1.1.1.86, 5.4.99.3
   (2S)-2-hydroxy-2-methyl-3-oxobutanoate ⇌ 2-Oxo-3-hydroxyisovalerate  (cytosol)
   Genes: sau:SA1861

8. (R)-2,3-Dihydroxy-3-methylbutanoate:NADP+ oxidoreductase, EC 1.1.1.86
   NADP + 2,3-Dihydroxy-isovalerate ⇌ NADPH + H+ + 2-Oxo-3-hydroxyisovalerate  (cytosol)
   Genes: sau:SA1861

9. (R)-2,3-Dihydroxy-3-methylpentanoate:NADP+ oxidoreductase, EC 1.1.1.86
   2,3-Dihydroxy-3-methylvalerate + NADP ⇌ NADPH + H+ + (R)-3-Hydroxy-3-methyl-2-oxopentanoate  (cytosol)
   Genes: sau:SA1861

10. (S)-2-Aceto-2-hydroxybutanoate:NADP+ oxidoreductase (isomerizing), EC 1.1.1.86, 5.4.99.3
   2-Aceto-2-hydroxybutanoate ⇌ (R)-3-Hydroxy-3-methyl-2-oxopentanoate  (cytosol)
   Genes: sau:SA1861

11. (2R,3S)-3-isopropylmalate:NAD+ oxidoreductase, EC 1.1.1.85
   3-Isopropylmalate + NAD ⇌ 2-isopropyl-3-oxosuccinate + NADH + H+  (cytosol)
   Genes: sau:SA1863

12. (R)-2-Methylmalate Hydro-Lyase, EC 4.2.1.35
   D-Citramalate ⇌ H2O + Citraconate  (cytosol)
   Genes: sau:SA1865 or sau:SA1864

13. 2-methylmaleate hydratase
   Citraconate + H2O ⇌ D-erythro-3-Methylmalate  (cytosol)
   Genes: sau:SA1865 or sau:SA1864

14. (2R,3S)-3-methylmalate:NAD+ oxidoreductase, EC 1.1.1.85
   D-erythro-3-Methylmalate + NAD → NADH + CO2 + 2-Oxobutyrate  (cytosol)
   Genes: sau:SA1863

15. Acetolactate Synthase, EC 2.2.1.6
   Pyruvate + H+ + 2-Oxobutyrate ⇌ CO2 + 2-Aceto-2-hydroxybutanoate  (cytosol)
   Genes: sau:SA1859 or sau:SA1860 or sau:SA2008

16. Dihydroxy-Acid Dehydratase, EC 4.2.1.9
   2,3-Dihydroxy-3-methylvalerate → H2O + 3MOP  (cytosol)
   Genes: sau:SA1858

Genes: sau:SA1859, sau:SA1860, sau:SA2008, sau:SA1861, sau:SA1863, sau:SA1862, sav:SAV0977, sau:SA1865, sau:SA1864, sau:SA1858